Butanoate metabolism - Vibrio cholerae O27 10432-62
KEGG pathway vcz00650
Organism: Vibrio cholerae O27 10432-62 (Prokaryotes > Bacteria > other Gammaproteobacteria > Vibrio)
Genes are placed on KEGG's reference pathway by orthology. The organism may not use every step.
Class: Metabolism > Carbohydrate metabolism

[Reactions]
- Acetyl-CoA <=> Acetoacetyl-CoA. 2 Acetyl-CoA <=> CoA + Acetoacetyl-CoA (R00238, EC 2.3.1.9). Catalysed by acetyl-CoA C-acetyltransferase: VAB027_484.
- Succinate semialdehyde => Succinate. Succinate semialdehyde + NAD+ + H2O <=> Succinate + NADH + H+ (R00713, EC 1.2.1.16). Catalysed by succinate-semialdehyde dehydrogenase / glutarate-semialdehyde dehydrogenase: VAB027_2383.
- Succinate semialdehyde => Succinate. Succinate semialdehyde + NADP+ + H2O <=> Succinate + NADPH + H+ (R00714, EC 1.2.1.16, 1.2.1.79). Catalysed by succinate-semialdehyde dehydrogenase / glutarate-semialdehyde dehydrogenase: VAB027_2383.
- Acetoacetate => Acetoacetyl-CoA. ATP + Acetoacetate + CoA <=> AMP + Diphosphate + Acetoacetyl-CoA (R01357, EC 6.2.1.16). Catalysed by acetoacetyl-CoA synthetase: VAB027_357.
- Succinate <=> Fumarate. Quinone + Succinate <=> Hydroquinone + Fumarate (R02164, EC 1.3.5.1). Catalysed by succinate dehydrogenase flavoprotein subunit: sdhA (VAB027_2725); succinate dehydrogenase iron-sulfur subunit: VAB027_2724; succinate dehydrogenase cytochrome b subunit: sdhC (VAB027_2727); succinate dehydrogenase membrane anchor subunit: sdhD (VAB027_2726); succinate dehydrogenase flavoprotein subunit: frdA (VAB027_238); succinate dehydrogenase iron-sulfur subunit: VAB027_237; succinate dehydrogenase subunit C: VAB027_236; succinate dehydrogenase subunit D: VAB027_235.
- Pyruvate => Acetyl-CoA. Acetyl-CoA + Formate <=> CoA + Pyruvate (R00212, EC 2.3.1.54). Catalysed by formate C-acetyltransferase: pflB (VAB027_2511).
- Pyruvate => (S)-2-Acetolactate. (S)-2-Acetolactate + CO2 <=> 2 Pyruvate (R00226, EC 2.2.1.6). Catalysed by acetolactate synthase I/II/III large subunit: alsS (VAB027_2235), ilvB (VAB027_20), ilvB (VAB027_3107); acetolactate synthase I/III small subunit: ilvN (VAB027_3106); acetolactate synthase II small subunit: VAB027_19.
- (S)-2-Acetolactate => (R)-Acetoin. (S)-2-Acetolactate <=> (R)-Acetoin + CO2 (R02948, EC 4.1.1.5). Catalysed by acetolactate decarboxylase: budA (VAB027_2234).
- Diacetyl => (S)-Acetoin. Diacetyl + NADH + H+ <=> (S)-Acetoin + NAD+ (R09078, EC 1.1.1.304). Catalysed by meso-butanediol dehydrogenase / (S,S)-butanediol dehydrogenase / diacetyl reductase: VAB027_2236.
- (S)-Acetoin <=> (S,S)-Butane-2,3-diol. (S,S)-Butane-2,3-diol + NAD+ <=> (S)-Acetoin + NADH + H+ (R03707, EC 1.1.1.76). Catalysed by meso-butanediol dehydrogenase / (S,S)-butanediol dehydrogenase / diacetyl reductase: VAB027_2236.
- Pyruvate => Acetyl-CoA. 2 Reduced ferredoxin + Acetyl-CoA + CO2 + 2 H+ <=> 2 Oxidized ferredoxin + Pyruvate + CoA (R01196, EC 1.2.7.1). Catalysed by pyruvate-ferredoxin/flavodoxin oxidoreductase: nifJ (VAB027_630).
- Butanal => Butanoyl-CoA. Butanal + CoA + NAD+ <=> Butanoyl-CoA + NADH + H+ (R01172, EC 1.2.1.10). Catalysed by acetaldehyde dehydrogenase / alcohol dehydrogenase: VAB027_2670.
- Crotonoyl-CoA => Butanoyl-CoA. Butanoyl-CoA + NAD+ <=> Crotonoyl-CoA + NADH + H+ (R01171, EC 1.3.1.44). Catalysed by enoyl-[acyl-carrier protein] reductase / trans-2-enoyl-CoA reductase (NAD+): VAB027_393, VAB027_2379.
- Crotonoyl-CoA <=> (S)-3-Hydroxybutanoyl-CoA. (S)-3-Hydroxybutanoyl-CoA <=> Crotonoyl-CoA + H2O (R03026, EC 4.2.1.17). Catalysed by 3-hydroxyacyl-CoA dehydrogenase / enoyl-CoA hydratase / 3-hydroxybutyryl-CoA epimerase: fadJ (VAB027_1728); 3-hydroxyacyl-CoA dehydrogenase / enoyl-CoA hydratase / 3-hydroxybutyryl-CoA epimerase / enoyl-CoA isomerase: fadB (VAB027_3712).
- (S)-3-Hydroxybutanoyl-CoA <=> Acetoacetyl-CoA. (S)-3-Hydroxybutanoyl-CoA + NAD+ <=> Acetoacetyl-CoA + NADH + H+ (R01975, EC 1.1.1.35). Catalysed by 3-hydroxyacyl-CoA dehydrogenase / enoyl-CoA hydratase / 3-hydroxybutyryl-CoA epimerase: fadJ; 3-hydroxyacyl-CoA dehydrogenase / enoyl-CoA hydratase / 3-hydroxybutyryl-CoA epimerase / enoyl-CoA isomerase: fadB.
- (S)-3-Hydroxybutanoyl-CoA <=> (R)-3-Hydroxybutanoyl-CoA (R03276, EC 5.1.2.3). Catalysed by 3-hydroxyacyl-CoA dehydrogenase / enoyl-CoA hydratase / 3-hydroxybutyryl-CoA epimerase: fadJ; 3-hydroxyacyl-CoA dehydrogenase / enoyl-CoA hydratase / 3-hydroxybutyryl-CoA epimerase / enoyl-CoA isomerase: fadB.
- (R)-3-Hydroxybutanoyl-CoA <=> Acetoacetyl-CoA. (R)-3-Hydroxybutanoyl-CoA + NADP+ <=> Acetoacetyl-CoA + NADPH + H+ (R01977, EC 1.1.1.36). Catalysed by acetoacetyl-CoA reductase: phbB (VAB027_483).
- (R)-3-Hydroxybutanoyl-CoA <=> Poly-beta-hydroxybutyrate. n (R)-3-Hydroxybutanoyl-CoA <=> Poly-beta-hydroxybutyrate + n CoA (R04254, EC 2.3.1.304). Catalysed by poly[(R)-3-hydroxyalkanoate] polymerase subunit PhaC: phaC (VAB027_486).
- Glutaconyl-1-CoA => Crotonoyl-CoA. Glutaconyl-1-CoA <=> Crotonoyl-CoA + CO2 (R03028, EC 1.3.8.6, 7.2.4.5). Catalysed by carboxybiotin decarboxylase: VAB027_1444, VAB027_3291.
- meso-2,3-Butanediol <=> (R)-Acetoin. meso-2,3-Butanediol + NAD+ <=> (R)-Acetoin + NADH + H+ (R10505, EC 1.1.1.-). Catalysed by meso-butanediol dehydrogenase / (S,S)-butanediol dehydrogenase / diacetyl reductase: VAB027_2236.

[Compounds on the reference map, across all species]
Pyruvate; Acetyl-CoA; L-Glutamate; 2-Oxoglutarate; Succinate; Succinyl-CoA; Fumarate; Methanol; Butanoyl-CoA; Acetoacetate; Acetone; Succinate semialdehyde; Butanoic acid; Acetoacetyl-CoA; 4-Aminobutanoate; (S)-3-Hydroxy-3-methylglutaryl-CoA; (R)-Malate; Diacetyl; (R)-Acetoin; Crotonoyl-CoA; 4-Hydroxybutanoic acid; (R)-3-Hydroxybutanoate; (S)-3-Hydroxybutanoyl-CoA; Maleic acid; Butanal; (S)-Acetoin; Propan-2-ol; Vinylacetyl-CoA; Glutaconyl-1-CoA; Butanoylphosphate; 2-Hydroxyglutarate; (R,R)-Butane-2,3-diol; (S,S)-Butane-2,3-diol; 2-Hydroxyglutaryl-CoA; (R)-3-Hydroxybutanoyl-CoA; (R)-3-((R)-3-Hydroxybutanoyloxy)butanoate; (S)-2-Acetolactate; 1-Butanol; Poly-beta-hydroxybutyrate; 3-Butynoate; 3-Butyn-1-al; 3-Butyn-1-ol; 4-Hydroxybutyryl-CoA; Methyl acetate; meso-2,3-Butanediol; Propane; Butane

[Related pathways]
- Glycolysis / Gluconeogenesis; Citrate cycle (TCA cycle); Alanine, aspartate and glutamate metabolism; Arginine and proline metabolism; Pyruvate metabolism; Vitamin B6 metabolism
